Lactobacillus delbrueckii subsp. delbrueckii strain KCTC 13731 (Tjmoutinho/Lactobacillus): Histidine metabolism
Organism: Lactobacillus delbrueckii subsp. delbrueckii
5 reactions and 5 genes.
The model file names no subsystems; reactions are grouped by the subsystem or pathway that their identifiers have in BiGG, VMH, KEGG or MetaCyc, so a group may be only a fragment of its pathway.

reaction | equation | compartment | EC | gene rule | PMID
beta-Alanyl-N(pai)-methyl-L-histidine hydrolase | H2O + Anserine <=> beta-Alanine + 1-Methylhistidine | cytosol | 3.4.13.20, 3.4.13.5 | 83684_._5_._peg_._1385 | -
N-Formyl-L-aspartate amidohydrolase | H2O + N-Formyl-L-aspartate <=> L-Aspartate + Formate | cytosol | 3.5.1.15, 3.5.1.8 | 83684_._5_._peg_._268 | -
N-Formimino-L-glutamate formiminohydrolase | L-Glutamate + Formamide => H2O + N-Formimino-L-glutamate | cytosol | 3.5.3.8 | 83684_._5_._peg_._1250 | -
5-Formiminotetrahydrofolate:L-glutamate N-formiminotransferase | L-Glutamate + 5-Formiminotetrahydrofolate <=> Tetrahydrofolate + N-Formimino-L-glutamate | cytosol | 2.1.2.5 | 83684_._5_._peg_._1221 | -
L-histidine carboxy-lyase (histamine-forming) | H+ + L-Histidine <=> CO2 + Histamine | cytosol | 4.1.1.22, 4.1.1.28 | 83684_._5_._peg_._434 | -